# Cardiolipin Biosynthesis CL(12:0/16:1(9Z)/20:0/22:1(9Z)) (SMP0006693, PW007491)

Organism: Saccharomyces cerevisiae
Category: Metabolite Pathway / Metabolic

## Summary
The biosynthesis of cardiolipin (CL) begins in the endoplasmic reticulum. Glycerone phosphate interacts with an NADPH resulting in the release of NADP and glycerol 3-phosphate. Glycerol 3-phosphate reacts with glycerol-3-phosphate O-acyltransferase resulting in the release of 1-acyl-sn-glycerol 3-phosphate (lysophosphatidic acid or LysoPA). The resulting compound reacts with an acyl-CoA via lysophosphatidate acyltransferase, resulting in the release of a phosphatidic acid (PA or 1,2-diacyl-sn-glycerol 3-phosphate). Phosphatidic acid is transported to the mitochondrial outer membrane. Once in, it gets transported into the mitochondrial inner membrane. The phosphatidic acid reacts with cytidine triphosphate through a phosphatidate cytidyltransferase resulting in the release of a CDP-diacylglycerol (CDP-DG). The resulting compound reacts with a glycerol 3-phosphate through a CDP-diacylglycerol-glycerol-3-phosphate 3-phosphatidyltransferase resulting in the release of cytidine monophosphate and phosphatidylglycerophosphate (PGP). PGP reacts with phosphatidylglycerophosphatase GEP4 resulting in the release of phosphatidylglycerol (PG). PG reacts with a CDP-DG through a cardiolipin synthase resulting in the release of CL and cytidine monophosphate. Cardiolipin remodelling begins with the removal of an acyl chain to form 1-monolysocardiolipin (1-MLCL) via the lipase Cld1p. This is followed by the enzyme Taz1p transferring an acyl chain from a phospholipid (e.g. phosphatidylcholine) to reform cardiolipin.

## Steps
1. Hydrogen Ion + Glycerone phosphate + NADPH => NADP + Glycerol 3-phosphate
2. (2E)-Hexadecenoyl-CoA + Glycerol 3-phosphate => Coenzyme A + 1-palmitoylglycerol 3-phosphate; catalysed by Glycerol-3-phosphate O-acyltransferase (GPT2, SCT1)
3. Palmityl-CoA + 1-palmitoylglycerol 3-phosphate => Coenzyme A + PA(12:0/16:1(9Z)); catalysed by oleoyl-CoA: lysophosphatidate acyltransferase (LOA1, ALE1, TGL4, SLC1, TGL5)
4. Transport: PA(12:0/16:1(9Z)) [Endoplasmic Reticulum] => PA(12:0/16:1(9Z)) [Mitochondrial Outer Membrane]; transporter: ERMES COMPLEX (MMM1, MDM12, MDM10, MDM34)
5. Transport: PA(12:0/16:1(9Z)) [Mitochondrial Outer Membrane] => PA(12:0/16:1(9Z)) [Inner Membrane]; transporter: Ups1/Mdm35p heterodimer (UPS1, MDM35)
6. PA(12:0/16:1(9Z)) + Cytidine triphosphate + Hydrogen Ion => CDP-DG(12:0/16:1(9Z)) + Pyrophosphate; catalysed by Phosphatidate cytidylyltransferase (CDS1, TAM41); EC 2.7.7.41
7. CDP-DG(12:0/16:1(9Z)) + Glycerol 3-phosphate => Cytidine monophosphate + PGP(16:0/16:0) + Hydrogen Ion; catalysed by CDP-diacylglycerol--glycerol-3-phosphate 3-phosphatidyltransferase (PGS1); EC 2.7.8.5
8. Water + PGP(16:0/16:0) => PG(16:0/16:0) + Phosphate; catalysed by Phosphatidylglycerophosphatase GEP4, mitochondrial (GEP4); EC 3.1.3.27
9. PG(16:0/16:0) + CDP-DG(20:0/22:1(9Z)) => Cytidine monophosphate + Hydrogen Ion + CL(12:0/16:1(9Z)/20:0/22:1(9Z)); catalysed by Cardiolipin synthase (CMP-forming) (CRD1); EC 2.7.8.41
10. CL(12:0/16:1(9Z)/20:0/22:1(9Z)) => CL(12:0/16:1(9Z)/20:0/22:1(9Z)) (the change is not specified)
11. CL(12:0/16:1(9Z)/20:0/22:1(9Z)) => 1-MLCL(0:0/16:0/16:0/16:0); catalysed by lipase Cldp1 (CENPK1137D_3078)
12. 1-MLCL(0:0/16:0/16:0/16:0) => 2-MLCL(16:0/16:0/16:0/0:0)
13. 2-MLCL(16:0/16:0/16:0/0:0) => 2-MLCL(16:0/16:0/16:0/0:0) (the change is not specified)
14. 2-MLCL(16:0/16:0/16:0/0:0) => CL(12:0/16:1(9Z)/20:0/22:1(9Z)); catalysed by transacylase Taz1p (CENPK1137D_1833)

## Proteins
Glycerol-3-phosphate O-acyltransferase 2 (GPT2, P36148); Glycerol-3-phosphate O-acyltransferase 1 (SCT1, P32784); acyl-CoA:lyso-phospholipid acyltransferase (ALE1, Q08548); Probable 1-acyl-sn-glycerol-3-phosphate acyltransferase (SLC1, P33333); Lipase 4 (TGL4, P36165); Lysophosphatidic acid:oleoyl-CoA acyltransferase 1 (LOA1, Q06508); Lipase 5 (TGL5, Q12043); CDP-diacylglycerol--glycerol-3-phosphate 3-phosphatidyltransferase (PGS1, P25578); Phosphatidate cytidylyltransferase, mitochondrial (TAM41, P53230); Phosphatidylglycerophosphatase GEP4, mitochondrial (GEP4, P38812); Protein UPS1, mitochondrial (UPS1, Q05776); Mitochondrial distribution and morphology protein 34 (MDM34, P53083); Phosphatidate cytidylyltransferase (CDS1, P38221); Mitochondrial distribution and morphology protein 35 (MDM35, O60200); Maintenance of mitochondrial morphology protein 1 (MMM1, P41800); Mitochondrial distribution and morphology protein 10 (MDM10, P18409); Mitochondrial distribution and morphology protein 12 (MDM12, Q92328); Cardiolipin synthase (CMP-forming) (CRD1, Q07560); lipase Cldp1 (CENPK1137D_3078, N1P9W4); transacylase Taz1p (CENPK1137D_1833, N1NWI7)

## Metabolites
(2E)-Hexadecenoyl-CoA; 1-MLCL(0:0/16:0/16:0/16:0); 1-palmitoylglycerol 3-phosphate; 2-MLCL(16:0/16:0/16:0/0:0); CDP-DG(12:0/16:1(9Z)); CDP-DG(20:0/22:1(9Z)); CL(12:0/16:1(9Z)/20:0/22:1(9Z)); Coenzyme A; Cytidine monophosphate; Cytidine triphosphate; Glycerol 3-phosphate; Glycerone phosphate; Hydrogen Ion; NADP; NADPH; PA(12:0/16:1(9Z)); PG(16:0/16:0); PGP(16:0/16:0); Palmityl-CoA; Phosphate; Pyrophosphate; Water

## References
PMID 8196651, PMID 7961476, PMID 15210723, PMID 7476212, PMID 8789261, PMID 9169874, PMID 11544256, PMID 8196765, PMID 24374639, PMID 7608137, PMID 1332308, PMID 8972579, PMID 8203164